Pathway: Lipoic acid metabolism - Synechococcus sp. JA-2-3B'a(2-13)
KEGG pathway cyb00785
Organism: Synechococcus sp. JA-2-3B'a(2-13) (Prokaryotes > Bacteria > Cyanobacteriota > Synechococcus)
Genes are placed on KEGG's reference pathway by orthology. The organism may not use every step.
Class: Metabolism > Metabolism of cofactors and vitamins

Pyruvate oxidation, pyruvate => acetyl-CoA (module M00307, complete in this genome):
Step 1: Pyruvate + Thiamin diphosphate => 2-(alpha-Hydroxyethyl)thiamine diphosphate. Pyruvate + Thiamin diphosphate <=> 2-(alpha-Hydroxyethyl)thiamine diphosphate + CO2 (R00014, EC 1.2.4.1). Catalysed by pyruvate dehydrogenase E1 component subunit alpha: CYB_0299; pyruvate dehydrogenase E1 component subunit beta: CYB_1765.
Step 2: 2-(alpha-Hydroxyethyl)thiamine diphosphate + Enzyme N6-(lipoyl)lysine <=> [Dihydrolipoyllysine-residue acetyltransferase] S-acetyldihydrolipoyllysine + Thiamin diphosphate (R03270, EC 1.2.4.1). Catalysed by pyruvate dehydrogenase E1 component subunit alpha: CYB_0299; pyruvate dehydrogenase E1 component subunit beta: CYB_1765.
Step 3: [Dihydrolipoyllysine-residue acetyltransferase] S-acetyldihydrolipoyllysine => Acetyl-CoA + Enzyme N6-(dihydrolipoyl)lysine. Acetyl-CoA + Enzyme N6-(dihydrolipoyl)lysine <=> CoA + [Dihydrolipoyllysine-residue acetyltransferase] S-acetyldihydrolipoyllysine (R02569, EC 2.3.1.12). Catalysed by pyruvate dehydrogenase E2 component (dihydrolipoyllysine-residue acetyltransferase): CYB_1116.
Alternative to steps 1-3: Pyruvate => Acetyl-CoA. Pyruvate + CoA + NAD+ <=> Acetyl-CoA + CO2 + NADH + H+ (R00209, EC 1.2.1.104). Catalysed by pyruvate dehydrogenase E1 component subunit alpha: CYB_0299; pyruvate dehydrogenase E1 component subunit beta: CYB_1765; dihydrolipoyl dehydrogenase: lpdA (CYB_0749); pyruvate dehydrogenase E2 component (dihydrolipoyllysine-residue acetyltransferase): CYB_1116.
Step 4: Enzyme N6-(dihydrolipoyl)lysine <=> Enzyme N6-(lipoyl)lysine. Enzyme N6-(dihydrolipoyl)lysine + NAD+ <=> Enzyme N6-(lipoyl)lysine + NADH + H+ (R07618, EC 1.8.1.4). Catalysed by dihydrolipoyl dehydrogenase: lpdA.

Lipoic acid biosynthesis, plants and bacteria, octanoyl-ACP => dihydrolipoyl-E2/H (module M00881, complete in this genome):
Step 1: Octanoyl-[acp] => [Lipoyl-carrier protein E2]-N6-octanoyl-L-lysine. Octanoyl-[acp] + Lipoyl-carrier protein E2 <=> [Lipoyl-carrier protein E2]-N6-octanoyl-L-lysine + Acyl-carrier protein (R12427, EC 2.3.1.181). Catalysed by lipoyl(octanoyl) transferase: lipB (CYB_1921).
Step 2: [Lipoyl-carrier protein E2]-N6-octanoyl-L-lysine => Enzyme N6-(dihydrolipoyl)lysine. [Lipoyl-carrier protein E2]-N6-octanoyl-L-lysine + [Fe-S] cluster scaffold protein carrying a [4Fe-4S]2+ cluster + 2 S-Adenosyl-L-methionine + 2 Reduced [2Fe-2S] ferredoxin + 8 H+ <=> Enzyme N6-(dihydrolipoyl)lysine + [Fe-S] cluster scaffold protein + 2 Hydrogen sulfide + 4 Fe2+ + 2 L-Methionine + 2 5'-Deoxyadenosine + 2 Oxidized [2Fe-2S] ferredoxin (R12423, EC 2.8.1.8). Catalysed by lipoyl synthase: lipA-1 (CYB_1117), lipA-2 (CYB_2905).
Step 3: From the substrate of step 1: Octanoyl-[acp] => [Glycine cleavage system H]-N6-octanoyl-L-lysine. Octanoyl-[acp] + Glycine cleavage system H <=> [Glycine cleavage system H]-N6-octanoyl-L-lysine + Acyl-carrier protein (R12428, EC 2.3.1.181). Catalysed by lipoyl(octanoyl) transferase: lipB.
Step 4: [Glycine cleavage system H]-N6-octanoyl-L-lysine => Dihydrolipoylprotein. [Glycine cleavage system H]-N6-octanoyl-L-lysine + [Fe-S] cluster scaffold protein carrying a [4Fe-4S]2+ cluster + 2 S-Adenosyl-L-methionine + 2 Reduced [2Fe-2S] ferredoxin + 8 H+ <=> Dihydrolipoylprotein + [Fe-S] cluster scaffold protein + 2 Hydrogen sulfide + 4 Fe2+ + 2 L-Methionine + 2 5'-Deoxyadenosine + 2 Oxidized [2Fe-2S] ferredoxin (R12424, EC 2.8.1.8). Catalysed by lipoyl synthase: lipA-1, lipA-2.

Glycine cleavage system (module M00621, complete in this genome):
Step 1: Glycine + Lipoylprotein <=> [Protein]-S8-aminomethyldihydrolipoyllysine + CO2 (R03425, EC 1.4.4.2). Catalysed by glycine cleavage system P protein (glycine dehydrogenase): gcvP (CYB_0137).
Step 2: [Protein]-S8-aminomethyldihydrolipoyllysine + Tetrahydrofolate <=> Dihydrolipoylprotein + 5,10-Methylenetetrahydrofolate + Ammonia (R04125, EC 2.1.2.10). Catalysed by glycine cleavage system T protein (aminomethyltransferase): gcvT (CYB_1141).
Step 3: Dihydrolipoylprotein <=> Lipoylprotein. Dihydrolipoylprotein + NAD+ <=> Lipoylprotein + NADH + H+ (R03815, EC 1.8.1.4). Catalysed by dihydrolipoyl dehydrogenase: lpdA.
Step 4: From the substrate of step 2: Glycine + Tetrahydrofolate => Ammonia + 5,10-Methylenetetrahydrofolate. Glycine + Tetrahydrofolate + NAD+ <=> 5,10-Methylenetetrahydrofolate + Ammonia + CO2 + NADH + H+ (R01221, EC 1.4.1.27). Catalysed by glycine cleavage system P protein (glycine dehydrogenase): gcvP; dihydrolipoyl dehydrogenase: lpdA; glycine cleavage system T protein (aminomethyltransferase): gcvT; glycine cleavage system H protein: gcvH (CYB_0348).

Further reactions:
(R)-Lipoate => Lipoyl-AMP. ATP + (R)-Lipoate <=> Diphosphate + Lipoyl-AMP (R07770, EC 6.3.1.20). Catalysed by lipoate---protein ligase: CYB_1281.
Octanoic acid => [Lipoyl-carrier protein E2]-N6-octanoyl-L-lysine. ATP + Octanoic acid + Lipoyl-carrier protein E2 <=> [Lipoyl-carrier protein E2]-N6-octanoyl-L-lysine + AMP + Diphosphate (R12429, EC 6.3.1.20). Catalysed by lipoate---protein ligase: CYB_1281.
(R)-Lipoate => Lipoylprotein. ATP + (R)-Lipoate + Glycine cleavage system H <=> Lipoylprotein + AMP + Diphosphate (R12433, EC 6.3.1.20). Catalysed by lipoate---protein ligase: CYB_1281.
Dihydrolipoate => Dihydrolipoyl-AMP. ATP + Dihydrolipoate <=> Dihydrolipoyl-AMP + Diphosphate (R12434). Catalysed by lipoate---protein ligase: CYB_1281.
(R)-Lipoate => Enzyme N6-(lipoyl)lysine. ATP + (R)-Lipoate + Lipoyl-carrier protein E2 <=> Enzyme N6-(lipoyl)lysine + AMP + Diphosphate (R12449, EC 6.3.1.20). Catalysed by lipoate---protein ligase: CYB_1281.

Modules complete in this genome:
Glycine cleavage system (M00621)
Pyruvate oxidation, pyruvate => acetyl-CoA (M00307)
Lipoic acid biosynthesis, plants and bacteria, octanoyl-ACP => dihydrolipoyl-E2/H (M00881)
